Phosphatidylcholine Biosynthesis PC(20:4(5Z,8Z,11Z,14Z)/22:6(4Z,7Z,10Z,13Z,16Z,19Z)) (SMP0070348, PW071364)

Organism: Mus musculus
Category: Metabolite Pathway / Metabolic
Propagated by homology from PW015605

Summary:
Phosphatidylcholines (PC) are a class of phospholipids that incorporate a phosphocholine headgroup into a diacylglycerol backbone. They are the most abundant phospholipid in eukaryotic cell membranes and has both structural and signalling roles. In eukaryotes, there exist two phosphatidylcholine biosynthesis pathways: the Kennedy pathway and the methylation pathway. The Kennedy pathway begins with the direct phosphorylation of free choline into phosphocholine followed by conversion into CDP-choline and subsequently phosphatidylcholine. It is the major synthesis route in animals. The methylation pathway involves the 3 successive methylations of phosphatidylethanolamine to form phosphatidylcholine. The first reaction of the Kennedy pathway involves the cytosol-localized enzyme choline/ethanolamine kinase catalyzing the conversion of choline into phosphocholine. Second, choline-phosphate cytidylyltransferase, localized to the endoplasmic reticulum membrane, catalyzes the conversion of phosphocholine to CDP-choline. Last, choline/ethanolaminephosphotransferase catalyzes phosphatidylcholine biosynthesis from CDP-choline. It requires either magnesium or manganese ions as cofactors. A parallel Kennedy pathway forms phosphatidylethanolamine from ethanolamine - the only difference being a different enzyme, ethanolamine-phosphate cytidylyltransferase, catalyzing the second step. Phosphatidylethanolamine is also synthesized from phosphatidylserine in the mitochondrial membrane by phosphatidylserine decarboxylase. Phosphatidylethanolamine funnels into the methylation pathway in which phosphatidylethanolamine N-methyltransferase (PEMT) then catalyzes three sequential N-methylation steps to convert phosphatidylethanolamine to phosphatidylcholine. PEMT uses S-adenosyl-L-methionine as a methyl donor.

Steps:
1. PS(20:4(5Z,8Z,11Z,14Z)/22:6(4Z,7Z,10Z,13Z,16Z,19Z)) => PE(20:4(5Z,8Z,11Z,14Z)/22:6(4Z,7Z,10Z,13Z,16Z,19Z)) + Carbon dioxide; catalysed by Phosphatidylserine decarboxylase proenzyme, mitochondrial (Pisd)
2. Transport: PE(20:4(5Z,8Z,11Z,14Z)/22:6(4Z,7Z,10Z,13Z,16Z,19Z)) [Endoplasmic Reticulum Membrane] => PE(20:4(5Z,8Z,11Z,14Z)/22:6(4Z,7Z,10Z,13Z,16Z,19Z)) [Mitochondrial membrane]
3. Transport: PE(20:4(5Z,8Z,11Z,14Z)/22:6(4Z,7Z,10Z,13Z,16Z,19Z)) [Mitochondrial Inner Membrane] => PE(20:4(5Z,8Z,11Z,14Z)/22:6(4Z,7Z,10Z,13Z,16Z,19Z)) [Mitochondrial membrane]
4. PE(20:4(5Z,8Z,11Z,14Z)/22:6(4Z,7Z,10Z,13Z,16Z,19Z)) + S-Adenosylmethionine => S-Adenosylhomocysteine + PE-NMe(20:4(5Z,8Z,11Z,14Z)/22:6(4Z,7Z,10Z,13Z,16Z,19Z)); catalysed by Phosphatidylethanolamine N-methyltransferase (Pemt)
5. PE-NMe(20:4(5Z,8Z,11Z,14Z)/22:6(4Z,7Z,10Z,13Z,16Z,19Z)) + S-Adenosylmethionine => S-Adenosylhomocysteine + PE-NMe2(20:4(5Z,8Z,11Z,14Z)/22:6(4Z,7Z,10Z,13Z,16Z,19Z)); catalysed by Phosphatidylethanolamine N-methyltransferase (Pemt); EC 2.1.1.71
6. PE-NMe2(20:4(5Z,8Z,11Z,14Z)/22:6(4Z,7Z,10Z,13Z,16Z,19Z)) + S-Adenosylmethionine => S-Adenosylhomocysteine + PC(20:4(5Z,8Z,11Z,14Z)/22:6(4Z,7Z,10Z,13Z,16Z,19Z)); catalysed by Phosphatidylethanolamine N-methyltransferase (Pemt); EC 2.1.1.71
7. Transport: PC(20:4(5Z,8Z,11Z,14Z)/22:6(4Z,7Z,10Z,13Z,16Z,19Z)) [Endoplasmic Reticulum Membrane] => PC(20:4(5Z,8Z,11Z,14Z)/22:6(4Z,7Z,10Z,13Z,16Z,19Z)) [Mitochondrial membrane]
8. Ethanolamine + Adenosine triphosphate => Adenosine diphosphate + Hydrogen Ion + O-Phosphoethanolamine; catalysed by Choline kinase alpha (Chka); EC 2.7.1.82
9. Cytidine triphosphate + O-Phosphoethanolamine => CDP-Ethanolamine + Pyrophosphate; catalysed by Ethanolamine-phosphate cytidylyltransferase (Pcyt2); EC 2.7.7.14
10. CDP-Ethanolamine + DG(20:4(5Z,8Z,11Z,14Z)/22:6(4Z,7Z,10Z,13Z,16Z,19Z)/0:0) => Cytidine monophosphate + PE(20:4(5Z,8Z,11Z,14Z)/22:6(4Z,7Z,10Z,13Z,16Z,19Z)); catalysed by Choline/ethanolaminephosphotransferase 1 (Cept1)
11. Choline + Adenosine triphosphate => Adenosine diphosphate + Phosphorylcholine; catalysed by Choline kinase alpha (Chka)
12. Cytidine triphosphate + Phosphorylcholine => CDP-Choline + Pyrophosphate; catalysed by Choline-phosphate cytidylyltransferase A (Pcyt1a); EC 2.7.7.15
13. CDP-Choline + DG(20:4(5Z,8Z,11Z,14Z)/22:6(4Z,7Z,10Z,13Z,16Z,19Z)/0:0) => Cytidine monophosphate + PC(20:4(5Z,8Z,11Z,14Z)/22:6(4Z,7Z,10Z,13Z,16Z,19Z)) + Hydrogen Ion; catalysed by Choline/ethanolaminephosphotransferase 1 (Cept1)

Proteins:
Choline-phosphate cytidylyltransferase A (Pcyt1a, P49586); Ethanolamine-phosphate cytidylyltransferase (Pcyt2, Q922E4); Choline kinase alpha (Chka, O54804); Choline/ethanolaminephosphotransferase 1 (Cept1, Q8BGS7); Phosphatidylethanolamine N-methyltransferase (Pemt, Q61907); Phosphatidylserine decarboxylase proenzyme, mitochondrial (Pisd, Q8BSF4)

Metabolites:
Adenosine diphosphate; Adenosine triphosphate; CDP-Choline; CDP-Ethanolamine; Carbon dioxide; Choline; Cytidine monophosphate; Cytidine triphosphate; DG(20:4(5Z,8Z,11Z,14Z)/22:6(4Z,7Z,10Z,13Z,16Z,19Z)/0:0); Ethanolamine; Hydrogen Ion; O-Phosphoethanolamine; PC(20:4(5Z,8Z,11Z,14Z)/22:6(4Z,7Z,10Z,13Z,16Z,19Z)); PE(20:4(5Z,8Z,11Z,14Z)/22:6(4Z,7Z,10Z,13Z,16Z,19Z)); PE-NMe(20:4(5Z,8Z,11Z,14Z)/22:6(4Z,7Z,10Z,13Z,16Z,19Z)); PE-NMe2(20:4(5Z,8Z,11Z,14Z)/22:6(4Z,7Z,10Z,13Z,16Z,19Z)); PS(20:4(5Z,8Z,11Z,14Z)/22:6(4Z,7Z,10Z,13Z,16Z,19Z)); Phosphorylcholine; Pyrophosphate; S-Adenosylhomocysteine; S-Adenosylmethionine

References:
PMID 15489334, PMID 21183079, PMID 19468303, PMID 15161093, PMID 12693553